One subsystem of C_comes (behzadk/ParaGEM), a genome-scale metabolic model of an organism or community that the file does not name: 7 reactions and 7 genes.
The model file names no subsystems; reactions are grouped by the subsystem or pathway that their identifiers have in BiGG, VMH, KEGG or MetaCyc, so a group may be only a fragment of its pathway.

1. L-alanine transaminase, EC 2.6.1.2
   2-Oxoglutarate + L-Alanine ⇌ L-Glutamate + Pyruvate  (cytosol)
   Genes: EEG91406_1

2. Aspartate transaminase, EC 2.6.1.1
   2-Oxoglutarate + L-Aspartate ⇌ L-Glutamate + Oxaloacetate  (cytosol)
   Genes: EEG91406_1

3. Aspartate semialdehyde dehydrogenase  irreversible, EC 1.2.1.11
   4-Phospho-L-aspartate + H+ + NADPH → L-Aspartate 4-semialdehyde + NADP+ + Phosphate  (cytosol)
   Genes: EEG91314_1

4. L-asparaginase, EC 3.5.1.38
   L-Asparagine + H2O → L-Aspartate + Ammonium  (cytosol)
   Genes: EEG91132_1

5. Asparagine synthase (glutamine-hydrolysing), EC 6.3.5.4
   L-Aspartate + ATP + L-Glutamine + H2O → AMP + L-Asparagine + L-Glutamate + H+ + Diphosphate  (cytosol)
   Genes: EEG87888_1

6. Asparagine synthetase, EC 6.3.1.1
   L-Aspartate + ATP + Ammonium → AMP + L-Asparagine + H+ + Diphosphate  (cytosol)
   Genes: EEG89317_1

7. L-aspartase, EC 4.3.1.1
   L-Aspartate → Fumarate + Ammonium  (cytosol)
   Genes: EEG89574_1 or EEG89575_1

Genes: EEG91406_1, EEG91314_1, EEG91132_1, EEG87888_1, EEG89317_1, EEG89574_1, EEG89575_1

Subsystem: Alanine and Aspartate Metabolism